# Butanoate metabolism - Sinorhizobium meliloti SM11
KEGG pathway smx00650
Organism: Sinorhizobium meliloti SM11 (Prokaryotes > Bacteria > Alphaproteobacteria > Sinorhizobium)
The steps and any description are KEGG's general ones. This genome's genes are matched to them by orthology.
Class: Metabolism > Carbohydrate metabolism

GABA (gamma-Aminobutyrate) shunt (module M00027, partly present)
1. L-Glutamate => 4-Aminobutanoate. Reaction R00261. No gene is listed for this step.
2. 4-Aminobutanoate <=> Succinate semialdehyde. 4-Aminobutanoate + 2-Oxoglutarate <=> Succinate semialdehyde + L-Glutamate (R01648, EC 2.6.1.19). Catalysed by 4-aminobutyrate aminotransferase: SM11_chr2743, gabT (SM11_pD0743). Alternatively: 4-Aminobutanoate + Pyruvate <=> Succinate semialdehyde + L-Alanine (R10178, EC 2.6.1.96). Catalysed by 4-aminobutyrate---pyruvate transaminase: SM11_pD1234.
3. Succinate semialdehyde => Succinate. Succinate semialdehyde + NAD+ + H2O <=> Succinate + NADH + H+ (R00713, EC 1.2.1.16). Catalysed by succinate-semialdehyde dehydrogenase / glutarate-semialdehyde dehydrogenase: gabD1 (SM11_chr3479), gabD5 (SM11_pC0616), gabD4 (SM11_pC1139), gabD3 (SM11_pC1600), gabD2 (SM11_pD0744), SM11_pD1235. Alternatively: Succinate semialdehyde + NADP+ + H2O <=> Succinate + NADPH + H+ (R00714, EC 1.2.1.16, 1.2.1.79). Catalysed by succinate-semialdehyde dehydrogenase / glutarate-semialdehyde dehydrogenase: gabD1, gabD5, gabD4, gabD3, gabD2, SM11_pD1235.

Ketone body biosynthesis, acetyl-CoA => acetoacetate/3-hydroxybutyrate/acetone (module M00088, partly present)
1. Acetyl-CoA <=> Acetoacetyl-CoA. 2 Acetyl-CoA <=> CoA + Acetoacetyl-CoA (R00238, EC 2.3.1.16, 2.3.1.9). Catalysed by acetyl-CoA C-acetyltransferase: fadA (SM11_chr0160), SM11_chr0541, acaB (SM11_chr1715), phbA (SM11_chr3390), SM11_pC0858, fadA5 (SM11_pC1218).
2. Acetoacetyl-CoA + Acetyl-CoA => (S)-3-Hydroxy-3-methylglutaryl-CoA. Reaction R01978. No gene is listed for this step.
3. (S)-3-Hydroxy-3-methylglutaryl-CoA => Acetoacetate + Acetyl-CoA. (S)-3-Hydroxy-3-methylglutaryl-CoA <=> Acetyl-CoA + Acetoacetate (R01360, EC 4.1.3.4). Catalysed by hydroxymethylglutaryl-CoA lyase: hmgL (SM11_pD0888).
4. Acetoacetate <=> (R)-3-Hydroxybutanoate. (R)-3-Hydroxybutanoate + NAD+ <=> Acetoacetate + NADH + H+ (R01361, EC 1.1.1.30). Catalysed by 3-hydroxybutyrate dehydrogenase: bdhA (SM11_pD0463).
5. From the product of step 3: Acetoacetate => Acetone. Reaction R01366. No gene is listed for this step.

Further reactions
- Acetoacetyl-CoA <=> Acetoacetate. Acetoacetyl-CoA + Acetate <=> Acetoacetate + Acetyl-CoA (R01359, EC 2.8.3.8). Catalysed by acetate CoA/acetoacetate CoA-transferase alpha subunit: SM11_pC1199.
- Acetoacetate => Acetoacetyl-CoA. ATP + Acetoacetate + CoA <=> AMP + Diphosphate + Acetoacetyl-CoA (R01357, EC 6.2.1.16). Catalysed by acetoacetyl-CoA synthetase: acsA2 (SM11_chr0366).
- Succinate <=> Fumarate. Quinone + Succinate <=> Hydroquinone + Fumarate (R02164, EC 1.3.5.1). Catalysed by succinate dehydrogenase flavoprotein subunit: sdhA (SM11_chr3249); succinate dehydrogenase iron-sulfur subunit: sdhB (SM11_chr3248); succinate dehydrogenase cytochrome b subunit: sdhC (SM11_chr3251); succinate dehydrogenase membrane anchor subunit: sdhD (SM11_chr3250).
- (R)-Malate <=> Pyruvate. (R)-Malate + NAD+ <=> Pyruvate + CO2 + NADH + H+ (R00215, EC 1.1.1.83). Catalysed by tartrate dehydrogenase/decarboxylase / D-malate dehydrogenase: SM11_pC0617.
- Pyruvate => (S)-2-Acetolactate. (S)-2-Acetolactate + CO2 <=> 2 Pyruvate (R00226, EC 2.2.1.6). Catalysed by acetolactate synthase I/II/III large subunit: ilvB1 (SM11_chr0193), ilvG (SM11_chr1112), ilvI (SM11_chr1205), SM11_pC0439; acetolactate synthase I/III small subunit: ilvH (SM11_chr1206).
- (R)-Acetoin <=> (R,R)-Butane-2,3-diol. (R,R)-Butane-2,3-diol + NAD+ <=> (R)-Acetoin + NADH + H+ (R02946, EC 1.1.1.4). Catalysed by (R,R)-butanediol dehydrogenase / meso-butanediol dehydrogenase / diacetyl reductase: SM11_pC1569.
- Diacetyl => (R)-Acetoin. (R)-Acetoin + NAD+ <=> Diacetyl + NADH + H+ (R02855, EC 1.1.1.303). Catalysed by (R,R)-butanediol dehydrogenase / meso-butanediol dehydrogenase / diacetyl reductase: SM11_pC1569.
- Diacetyl => (S)-Acetoin. Diacetyl + NADH + H+ <=> (S)-Acetoin + NAD+ (R09078, EC 1.1.1.304). Catalysed by meso-butanediol dehydrogenase / (S,S)-butanediol dehydrogenase / diacetyl reductase: SM11_pC0373.
- (S)-Acetoin <=> (S,S)-Butane-2,3-diol. (S,S)-Butane-2,3-diol + NAD+ <=> (S)-Acetoin + NADH + H+ (R03707, EC 1.1.1.76). Catalysed by meso-butanediol dehydrogenase / (S,S)-butanediol dehydrogenase / diacetyl reductase: SM11_pC0373.
- Butanoyl-CoA <=> Butanoic acid. Butanoyl-CoA + Acetate <=> Butanoic acid + Acetyl-CoA (R01179, EC 2.8.3.8). Catalysed by acetate CoA/acetoacetate CoA-transferase alpha subunit: SM11_pC1199.
- Crotonoyl-CoA <=> (S)-3-Hydroxybutanoyl-CoA. (S)-3-Hydroxybutanoyl-CoA <=> Crotonoyl-CoA + H2O (R03026, EC 4.2.1.150, 4.2.1.17). Catalysed by enoyl-CoA hydratase: SM11_chr3846; short-chain-enoyl-CoA hydratase: crt (SM11_chr0977), SM11_chr3426, SM11_pC0882; 3-hydroxyacyl-CoA dehydrogenase / enoyl-CoA hydratase / 3-hydroxybutyryl-CoA epimerase: fadB (SM11_chr0159).
- (S)-3-Hydroxybutanoyl-CoA <=> Acetoacetyl-CoA. (S)-3-Hydroxybutanoyl-CoA + NAD+ <=> Acetoacetyl-CoA + NADH + H+ (R01975, EC 1.1.1.35). Catalysed by 3-hydroxyacyl-CoA dehydrogenase / enoyl-CoA hydratase / 3-hydroxybutyryl-CoA epimerase: fadB; 3-hydroxyacyl-CoA dehydrogenase: SM11_pD0071.
- (S)-3-Hydroxybutanoyl-CoA <=> Acetoacetyl-CoA. (S)-3-Hydroxybutanoyl-CoA + NADP+ <=> Acetoacetyl-CoA + NADPH + H+ (R01976, EC 1.1.1.157). Catalysed by 3-hydroxybutyryl-CoA dehydrogenase: hbdA (SM11_chr2806).
- (S)-3-Hydroxybutanoyl-CoA <=> (R)-3-Hydroxybutanoyl-CoA (R03276, EC 5.1.2.3). Catalysed by 3-hydroxyacyl-CoA dehydrogenase / enoyl-CoA hydratase / 3-hydroxybutyryl-CoA epimerase: fadB.
- (R)-3-Hydroxybutanoyl-CoA <=> Acetoacetyl-CoA. (R)-3-Hydroxybutanoyl-CoA + NADP+ <=> Acetoacetyl-CoA + NADPH + H+ (R01977, EC 1.1.1.36). Catalysed by acetoacetyl-CoA reductase: phbB (SM11_chr3389).
- (R)-3-Hydroxybutanoyl-CoA <=> Poly-beta-hydroxybutyrate. n (R)-3-Hydroxybutanoyl-CoA <=> Poly-beta-hydroxybutyrate + n CoA (R04254, EC 2.3.1.304). Catalysed by poly[(R)-3-hydroxyalkanoate] polymerase subunit PhaC: phbC (SM11_chr1674).
- Poly-beta-hydroxybutyrate <=> (R)-3-((R)-3-Hydroxybutanoyloxy)butanoate. Poly-beta-hydroxybutyrate + H2O <=> Poly[(R)-3-hydroxybutanoate]x + (R)-3-((R)-3-Hydroxybutanoyloxy)butanoate (R05118, EC 3.1.1.75). Catalysed by poly(3-hydroxybutyrate) depolymerase: SM11_chr3488.
- Maleic acid <=> Fumarate (R01087, EC 5.2.1.1). Catalysed by maleate isomerase: SM11_pC0455, eutA (SM11_pD1191).
- 2-Hydroxyglutarate <=> 2-Hydroxyglutaryl-CoA. Acetyl-CoA + 2-Hydroxyglutarate <=> Acetate + 2-Hydroxyglutaryl-CoA (R04000, EC 2.8.3.12). Catalysed by glutaconate CoA-transferase, subunit A: pcaI (SM11_pD0125); glutaconate CoA-transferase, subunit B: pcaJ (SM11_pD0124).
- meso-2,3-Butanediol <=> (S)-Acetoin. meso-2,3-Butanediol + NAD+ <=> (S)-Acetoin + NADH + H+ (R10504, EC 1.1.1.-). Catalysed by (R,R)-butanediol dehydrogenase / meso-butanediol dehydrogenase / diacetyl reductase: SM11_pC1569.
- meso-2,3-Butanediol <=> (R)-Acetoin. meso-2,3-Butanediol + NAD+ <=> (R)-Acetoin + NADH + H+ (R10505, EC 1.1.1.-). Catalysed by meso-butanediol dehydrogenase / (S,S)-butanediol dehydrogenase / diacetyl reductase: SM11_pC0373.
